One subsystem of Bifidobacterium longum infantis ATCC 15697 (SysBioengLab/iLR578), a genome-scale metabolic model of Bifidobacterium longum subsp. infantis: 5 reactions and 9 genes.

- Water + Lacto-N-tetraose -> D-Galactose + N-Acetylglucosamine-gal-glc in the cytosol. Beta 1-3 galactosidase, encoded by Blon_2016.
- Water + N-Acetylglucosamine-gal-glc -> N-acetyl-D-glucosamine + Lactose in the cytosol. Beta hexosaminidase, encoded by Blon_0459 or Blon_0732 or Blon_2355.
- Water + Lacto-N-neotetraose -> D-Galactose + N-Acetylglucosamine-gal-glc in the cytosol. Beta 1-4 galactosidase, encoded by Blon_2334.
- Water + 2-fucosyllactose -> L-fucose + Lactose in the cytosol. Alpha 1-2 fucosidase, encoded by Blon_2335 or Blon_0426 or Blon_0248.
- Water + 3-fucosyllactose -> L-fucose + Lactose in the cytosol. Alpha 1-3 fucosidase, encoded by Blon_2335 or Blon_2336 or Blon_0426 or Blon_0248.

Genes: Blon_2016, Blon_0459, Blon_0732, Blon_2355, Blon_2334, Blon_2335, Blon_0426, Blon_0248, Blon_2336

Subsystem: HMO metabolism